One subsystem of filtered-Reactions.tbl (DriesClose/Validation-PaRMMoSaHN), a genome-scale metabolic model of an organism or community that the file does not name: 4 reactions and 1 gene.

- H+ + NADPH + Progesterone → NADP + 5alpha-Pregnane-3,20-dione in the cytosol. 5alpha-pregnane-3,20-dione:NADP+ 5-oxidoreductase (EC 1.3.1.22, 1.3.1.4, 1.3.1.30), encoded by KDHFCO_06800.
- H+ + NADPH + Cholestenone → NADP + 5alpha-Cholestan-3-one in the cytosol. 5alpha-cholestan-3-one:NADP+ delta4-oxidoreductase (EC 1.3.1.22, 1.3.1.4, 1.3.1.30), encoded by KDHFCO_06800.
- H+ + NADPH + Cortisone → NADP + 4,5alpha-Dihydrocortisone in the cytosol. 4,5alpha-dihydrocortisone:NADP+ delta4-oxidoreductase (EC 1.3.1.22, 1.3.1.4, 1.3.1.30), encoded by KDHFCO_06800.
- H+ + NADPH + DOC → NADP + Allopregnane-21-ol-3,20-dione in the cytosol. 5alpha-Dihydrodeoxycorticosterone:NADP+ 5-oxidoreductase (EC 1.3.1.22, 1.3.1.4, 1.3.1.30), encoded by KDHFCO_06800.

Subsystem: digitoxigenin biosynthesis